One subsystem of 361854.0 (lanl/friendlyNets), a genome-scale metabolic model of Bifidobacterium parmae: 104 reactions and 108 genes.
The model file names no subsystems; reactions are grouped by the subsystem or pathway that their identifiers have in BiGG, VMH, KEGG or MetaCyc, so a group may be only a fragment of its pathway.

reaction | equation | compartment | EC | gene rule | PMID
L-methionine R-oxide transport via ABC system | L-methionine R-oxide [extracellular space] + H2O [cytosol] + ATP [cytosol] => L-methionine R-oxide [cytosol] + ADP [cytosol] + Phosphate [cytosol] + H+ [cytosol] | several | - | (WP_101622856.1 or WP_101621434.1) and (WP_101622854.1 or WP_101621401.1) | -
Lead (Pb+2) ABC transporter | Pb [cytosol] + H2O [cytosol] + ATP [cytosol] => Pb [extracellular space] + ADP [cytosol] + Phosphate [cytosol] + H+ [cytosol] | several | - | WP_101622281.1 | -
oligopeptide-transporting ATPase | L-alanylglycine [extracellular space] + H2O [cytosol] + ATP [cytosol] => L-alanylglycine [cytosol] + ADP [cytosol] + Phosphate [cytosol] + H+ [cytosol] | several | 3.6.3.23, 3.A.1.5.- | WP_101622261.1 or WP_101621966.1 | -
Dipeptide transport via ABC system (ala-thr) | ala-L-Thr-L [extracellular space] + H2O [cytosol] + ATP [cytosol] => ala-L-Thr-L [cytosol] + ADP [cytosol] + Phosphate [cytosol] + H+ [cytosol] | several | 3.A.1.5.- | WP_101622261.1 or WP_101621966.1 | -
phosphate ABC transporter permease protein | PPi [cytosol] + H+ [cytosol] => PPi [extracellular space] + H+ [extracellular space] | several | - | WP_101623119.1 | -
Dipeptide transport via ABC system (ala-glu) | ala-L-glu-L [extracellular space] + H2O [cytosol] + ATP [cytosol] => ala-L-glu-L [cytosol] + ADP [cytosol] + Phosphate [cytosol] + H+ [cytosol] | several | 3.A.1.5.- | WP_101622261.1 or WP_101621966.1 | -
salicin transport via PEP:Pyr PTS | Phosphoenolpyruvate [cytosol] + Salicin [extracellular space] <=> Salicin-6P [cytosol] + Pyruvate [cytosol] | several | - | WP_101623154.1 | -
D-glucosamine transport via PEP:Pyr PTS | GLUM [extracellular space] + Phosphoenolpyruvate [cytosol] <=> D-Glucosamine phosphate [cytosol] + Pyruvate [cytosol] | several | - | WP_101623154.1 | -
D-fructose transport via PEP:Pyr PTS | D-Fructose [extracellular space] + Phosphoenolpyruvate [cytosol] <=> D-fructose-1-phosphate [cytosol] + Pyruvate [cytosol] | several | - | WP_101623154.1 | -
mannitol transport via PEP:Pyr PTS | D-Mannitol [extracellular space] + Phosphoenolpyruvate [cytosol] <=> D-mannitol-1-phosphate [cytosol] + Pyruvate [cytosol] | several | - | WP_101623154.1 | -
maltose transport via PEP:Pyr PTS | Maltose [extracellular space] + Phosphoenolpyruvate [cytosol] <=> maltose-6-phosphate [cytosol] + Pyruvate [cytosol] | several | - | WP_101623154.1 | -
sucrose transport via PEP:Pyr PTS | Sucrose [extracellular space] + Phosphoenolpyruvate [cytosol] <=> 6-Phosphosucrose [cytosol] + Pyruvate [cytosol] | several | - | WP_101623154.1 | -
Galactitol transport via PEP:Pyr PTS | Dulcose [extracellular space] + Phosphoenolpyruvate [cytosol] <=> Galactitol 1-phosphate [cytosol] + Pyruvate [cytosol] | several | - | WP_101623154.1 | -
N-Acetyl-D-glucosamine transport via PEP:Pyr PTS | N-Acetyl-D-glucosamine [extracellular space] + Phosphoenolpyruvate [cytosol] <=> Pyruvate [cytosol] + N-Acetyl-D-glucosamine 6-phosphate [cytosol] | several | - | WP_101623154.1 | -
arbutin transport via PEP:Pyr PTS | Ursin [extracellular space] + Phosphoenolpyruvate [cytosol] <=> Arbutin-6P [cytosol] + Pyruvate [cytosol] | several | - | WP_101623154.1 | -
D-sorbitol transport via PEP:Pyr PTS (periplasm) | Sorbitol [extracellular space] + Phosphoenolpyruvate [cytosol] <=> Sorbitol 6-phosphate [cytosol] + Pyruvate [cytosol] | several | - | WP_101623154.1 | -
D-mannose transport via PEP:Pyr PTS | D-Mannose [extracellular space] + Phosphoenolpyruvate [cytosol] <=> D-mannose-6-phosphate [cytosol] + Pyruvate [cytosol] | several | - | WP_101623154.1 | -
D-glucose transport via PEP:Pyr PTS | D-Glucose [extracellular space] + Phosphoenolpyruvate [cytosol] <=> D-glucose-6-phosphate [cytosol] + Pyruvate [cytosol] | several | - | WP_101623155.1 or WP_101621747.1 or WP_101623154.1 | -
trehalose transport via PEP:Pyr PTS | TRHL [extracellular space] + Phosphoenolpyruvate [cytosol] <=> Trehalose 6-phosphate [cytosol] + Pyruvate [cytosol] | several | - | WP_101623154.1 | -
Na+/Proline-L symporter | L-Proline [extracellular space] + Na+ [extracellular space] <=> L-Proline [cytosol] + Na+ [cytosol] | several | - | WP_101621875.1 | -
Cadmium-translocating P-type ATPase | Cd2+ [cytosol] + H2O [cytosol] + ATP [cytosol] => Cd2+ [extracellular space] + ADP [cytosol] + Phosphate [cytosol] + H+ [cytosol] | several | 3.6.3.3, 3.6.3.46, 3.A.3.-.- | WP_101622281.1 | -
cadminum transport out via antiport | H+ [extracellular space] + K+ [extracellular space] + Cd2+ [cytosol] <=> H+ [cytosol] + K+ [cytosol] + Cd2+ [extracellular space] | several | - | WP_101622630.1 | -
ATP phosphohydrolase (disaccharide-importing) | LACT [extracellular space] + H2O [cytosol] + ATP [cytosol] => ADP [cytosol] + Phosphate [cytosol] + H+ [cytosol] + LACT [cytosol] | several | 3.6.3.18 | WP_101621372.1 and WP_243394499.1 | -
H2Ot5 | H2O [cytosol] => H2O [extracellular space] | several | - | WP_101623000.1 | -
NAD(P) transhydrogenase (periplasm) | NADH [cytosol] + NADP [cytosol] + 2 H+ [extracellular space] <=> NAD [cytosol] + NADPH [cytosol] + 2 H+ [cytosol] | several | 1.6.1.1 | WP_101622746.1 or WP_101622745.1 or WP_101622744.1 | -
nonpolar-amino-acid-transporting ATPase | L-Leucine [extracellular space] + H2O [cytosol] + ATP [cytosol] => L-Leucine [cytosol] + ADP [cytosol] + Phosphate [cytosol] + H+ [cytosol] | several | 3.6.3.22 | WP_101621384.1 or WP_101622344.1 or WP_101622347.1 or WP_101621383.1 or WP_101622270.1 or WP_101622346.1 or WP_101621386.1 or WP_165784793.1 or WP_243394376.1 or WP_101621385.1 or WP_243394378.1 | -
L-arabinose transport via proton symport | L-Arabinose [extracellular space] + H+ [extracellular space] <=> L-Arabinose [cytosol] + H+ [cytosol] | several | - | WP_207764562.1 | -
oligopeptide-transporting ATPase | Cys-Gly [extracellular space] + H2O [cytosol] + ATP [cytosol] => Cys-Gly [cytosol] + ADP [cytosol] + Phosphate [cytosol] + H+ [cytosol] | several | 3.6.3.23, 3.A.1.5.- | WP_101622394.1 or WP_101621920.1 or WP_101622396.1 or WP_101622261.1 or WP_101622393.1 or WP_101621966.1 or WP_101622395.1 | -
Ammonia transport via diffusion | NH3 [extracellular space] <=> NH3 [cytosol] | several | - | WP_101622481.1 | -
nickel transport via ABC system | Ni2+ [extracellular space] + H2O [cytosol] + ATP [cytosol] => Ni2+ [cytosol] + ADP [cytosol] + Phosphate [cytosol] + H+ [cytosol] | several | 3.6.3.24, 7.2.2.i | WP_101621918.1 or WP_101621919.1 | -
potassium irreversible transport via proton symporter | K+ [extracellular space] + H+ [extracellular space] <=> K+ [cytosol] + H+ [cytosol] | several | 2.A.37.-.- | WP_243394278.1 | -
oligopeptide-transporting ATPase | Gly-Met [extracellular space] + H2O [cytosol] + ATP [cytosol] => Gly-Met [cytosol] + ADP [cytosol] + Phosphate [cytosol] + H+ [cytosol] | several | 3.6.3.23, 3.A.1.5.- | WP_101622261.1 or WP_101621966.1 | -
phosphate-transporting ATPase | Phosphate [extracellular space] + H2O [cytosol] + ATP [cytosol] => ADP [cytosol] + 2 Phosphate [cytosol] + H+ [cytosol] | several | 3.6.3.27, 3.A.1.7.-, 7.3.2.1 | WP_034527981.1 or WP_101622967.1 or WP_101621438.1 or WP_101622391.1 or WP_243394251.1 or WP_101622761.1 or WP_101621600.1 or WP_101623123.1 or WP_207764551.1 or WP_101621659.1 or WP_101622777.1 or WP_101621478.1 or WP_101621477.1 or WP_101621476.1 | -
nonpolar-amino-acid-transporting ATPase | L-Methionine [extracellular space] + H2O [cytosol] + ATP [cytosol] => ADP [cytosol] + Phosphate [cytosol] + L-Methionine [cytosol] + H+ [cytosol] | several | 3.6.3.22 | WP_101621402.1 or WP_101622855.1 or ((WP_101622856.1 or WP_101621434.1) and (WP_101622854.1 or WP_101621401.1)) | -
oligopeptide-transporting ATPase | ala-L-asp-L [extracellular space] + H2O [cytosol] + ATP [cytosol] => ala-L-asp-L [cytosol] + ADP [cytosol] + Phosphate [cytosol] + H+ [cytosol] | several | 3.6.3.23, 3.A.1.5.- | WP_101622261.1 or WP_101621966.1 | -
Gly-Phe ABC transporters | Gly-Phe [extracellular space] + H2O [cytosol] + ATP [cytosol] => ADP [cytosol] + Phosphate [cytosol] + H+ [cytosol] + Gly-Phe [cytosol] | several | 3.A.1.5.- | WP_101622261.1 or WP_101621966.1 | -
ARGt2 | L-Arginine [extracellular space] + H+ [extracellular space] <=> L-Arginine [cytosol] + H+ [cytosol] | several | - | WP_101621749.1 | -
D-xylose transport in via proton symport | Xylose [extracellular space] + H+ [extracellular space] <=> H+ [cytosol] + Xylose [cytosol] | several | - | WP_101621830.1 or WP_207764562.1 | -
D-methionine transport via ABC system | D-Methionine [extracellular space] + H2O [cytosol] + ATP [cytosol] => D-Methionine [cytosol] + ADP [cytosol] + Phosphate [cytosol] + H+ [cytosol] | several | 7.4.2.j | (WP_101622856.1 or WP_101621434.1) and (WP_101622854.1 or WP_101621401.1) | -
Gly-Cys ABC transporters | Gly-Cys [extracellular space] + H2O [cytosol] + ATP [cytosol] => ADP [cytosol] + Phosphate [cytosol] + H+ [cytosol] + Gly-Cys [cytosol] | several | 3.A.1.5.- | WP_101622261.1 or WP_101621966.1 | -
Xanthine ion-coupled transport | XAN [extracellular space] + H+ [extracellular space] <=> H+ [cytosol] + XAN [cytosol] | several | 2.A.40.-.- | WP_101623109.1 | -
oligopeptide-transporting ATPase | Gly-Gln [extracellular space] + H2O [cytosol] + ATP [cytosol] => ADP [cytosol] + Phosphate [cytosol] + H+ [cytosol] + Gly-Gln [cytosol] | several | 3.6.3.23, 3.A.1.5.- | WP_101622261.1 or WP_101621966.1 | -
L-asparagine transport in via proton symport | L-Asparagine [extracellular space] + H+ [extracellular space] <=> H+ [cytosol] + L-Asparagine [cytosol] | several | - | WP_101621835.1 | -
riboflavin transport in via proton symport | Riboflavin [extracellular space] + H+ [extracellular space] <=> H+ [cytosol] + Riboflavin [cytosol] | several | - | WP_101621662.1 | -
ATP phosphohydrolase (disaccharide-importing) | Amylotriose [extracellular space] + H2O [cytosol] + ATP [cytosol] => Amylotriose [cytosol] + ADP [cytosol] + Phosphate [cytosol] + H+ [cytosol] | several | 3.6.3.18 | WP_101622179.1 | -
D-galactose transport in via proton symport | Galactose [extracellular space] + H+ [extracellular space] <=> H+ [cytosol] + Galactose [cytosol] | several | - | WP_207764562.1 | -
Na+/malate symporter | L-Malate [extracellular space] + Na+ [extracellular space] <=> L-Malate [cytosol] + Na+ [cytosol] | several | - | WP_243394459.1 | -
Maltose permease MAL31 | H+ [extracellular space] + L-Malate [extracellular space] <=> H+ [cytosol] + L-Malate [cytosol] | several | 2.A.56.-.- | WP_243394459.1 | -
K(+)-importing ATPase | H2O [cytosol] + ATP [cytosol] + K+ [extracellular space] => ADP [cytosol] + Phosphate [cytosol] + H+ [cytosol] + K+ [cytosol] | several | 3.6.3.10, 3.6.3.12, 7.2.2.d | WP_101622707.1 or WP_243394475.1 or WP_101622708.1 | -
Maltose-ABC transport | H2O [cytosol] + ATP [cytosol] + Maltose [extracellular space] => ADP [cytosol] + Phosphate [cytosol] + H+ [cytosol] + Maltose [cytosol] | several | 3.6.3.18, 3.6.3.19, 3.A.1.1.- | WP_101622179.1 or WP_101622332.1 or WP_101622814.1 or WP_101621991.1 or WP_101622548.1 or WP_055426679.1 or WP_243394433.1 or WP_044088999.1 or WP_101622210.1 or WP_101622018.1 or WP_101622610.1 or WP_043164770.1 or WP_101621373.1 or WP_101622596.1 or WP_101622547.1 or WP_243394384.1 or WP_101622331.1 | -
Inorganic phosphate transporter | Phosphate [cytosol] + H+ [cytosol] => Phosphate [extracellular space] + H+ [extracellular space] | several | 2.A.20.-.- | WP_101623119.1 | -
L-tryptophan transport in via proton symport | L-Tryptophan [extracellular space] + H+ [extracellular space] <=> L-Tryptophan [cytosol] + H+ [cytosol] | several | 2.A.3.1.- | WP_101621700.1 | -
Gly-Try ABC transporters | Gly-Tyr [extracellular space] + H2O [cytosol] + ATP [cytosol] => ADP [cytosol] + Phosphate [cytosol] + H+ [cytosol] + Gly-Tyr [cytosol] | several | 3.A.1.5.- | WP_101622261.1 or WP_101621966.1 | -
Proton sodium antiport | H+ [cytosol] + Na+ [extracellular space] <=> H+ [extracellular space] + Na+ [cytosol] | several | - | (WP_101622065.1 and WP_101622188.1) or WP_101622188.1 or WP_101622867.1 or WP_101623110.1 | -
manganese transport in via proton symport | Mn2+ [extracellular space] + H+ [extracellular space] => Mn2+ [cytosol] + H+ [cytosol] | several | 2.A.55.-.- | WP_101621968.1 | -
cobalt (Co+2) transport via diffusion (extracellular to periplasm) | Co2+ [cytosol] <=> Co2+ [extracellular space] | several | - | WP_034528002.1 | -
L-methionine S-oxide transport via ABC system | L-Methionine S-oxide [extracellular space] + H2O [cytosol] + ATP [cytosol] => ADP [cytosol] + Phosphate [cytosol] + H+ [cytosol] + L-Methionine S-oxide [cytosol] | several | - | (WP_101622856.1 or WP_101621434.1) and (WP_101622854.1 or WP_101621401.1) | -
chloride (Cl-1) transport via diffusion (extracellular to periplasm) | Cl- [cytosol] <=> Cl- [extracellular space] | several | - | WP_101622865.1 or WP_101622865.1 | -
Transport of a-ketoglutarate, extracellular | 2-Oxoglutarate [extracellular space] + H+ [extracellular space] <=> 2-Oxoglutarate [cytosol] + H+ [cytosol] | several | 2.A.1.6.- | WP_243394459.1 | -
Mercury (Hg+2) ABC transporter (periplasm) | Hg2+ [cytosol] + H2O [cytosol] + ATP [cytosol] => Hg2+ [extracellular space] + ADP [cytosol] + Phosphate [cytosol] + H+ [cytosol] | several | - | WP_101622281.1 | -
oligopeptide-transporting ATPase | Ala-Leu [extracellular space] + H2O [cytosol] + ATP [cytosol] => ADP [cytosol] + Phosphate [cytosol] + H+ [cytosol] + Ala-Leu [cytosol] | several | 3.6.3.23, 3.A.1.5.- | WP_101622261.1 or WP_101621966.1 | -
oligopeptide-transporting ATPase | gly-asp-L [extracellular space] + H2O [cytosol] + ATP [cytosol] => ADP [cytosol] + Phosphate [cytosol] + H+ [cytosol] + gly-asp-L [cytosol] | several | 3.6.3.23 | WP_101622261.1 or WP_101621966.1 | -
monosaccharide-transporting ATPase | D-Ribose [extracellular space] + H2O [cytosol] + ATP [cytosol] => ADP [cytosol] + Phosphate [cytosol] + H+ [cytosol] + D-Ribose [cytosol] | several | 3.6.3.17 | WP_101622478.1 or WP_034529720.1 or WP_101622477.1 or WP_101622476.1 | -
Dipeptide transport via ABC system (gly-pro-L) | gly-pro-L [extracellular space] + H2O [cytosol] + ATP [cytosol] => ADP [cytosol] + Phosphate [cytosol] + H+ [cytosol] + gly-pro-L [cytosol] | several | 3.A.1.5.- | WP_101622261.1 or WP_101621966.1 | -
maltohexaose transport via ABC system (periplasm) | Maltohexaose [extracellular space] + H2O [cytosol] + ATP [cytosol] => ADP [cytosol] + Phosphate [cytosol] + H+ [cytosol] + Maltohexaose [cytosol] | several | - | WP_101622179.1 | -
Gly-Leu ABC transporters | Gly-Leu [extracellular space] + H2O [cytosol] + ATP [cytosol] => ADP [cytosol] + Phosphate [cytosol] + H+ [cytosol] + Gly-Leu [cytosol] | several | 3.A.1.5.- | WP_101622261.1 or WP_101621966.1 | -
TYRt6 | L-Tyrosine [extracellular space] + H+ [extracellular space] <=> H+ [cytosol] + L-Tyrosine [cytosol] | several | 2.A.3.1.- | WP_101621700.1 | -
nonpolar-amino-acid-transporting ATPase | L-Isoleucine [extracellular space] + H2O [cytosol] + ATP [cytosol] => ADP [cytosol] + Phosphate [cytosol] + H+ [cytosol] + L-Isoleucine [cytosol] | several | 3.6.3.22 | WP_101622346.1 or WP_101621386.1 or WP_165784793.1 or WP_243394376.1 or WP_101621385.1 or WP_243394378.1 or WP_101621384.1 or WP_101622344.1 or WP_101622347.1 or WP_101621383.1 or WP_101622270.1 | -
Biotin ABC transporter | BIOT [extracellular space] + H2O [cytosol] + ATP [cytosol] => ADP [cytosol] + Phosphate [cytosol] + H+ [cytosol] + BIOT [cytosol] | several | - | WP_133125406.1 or WP_101621443.1 | -
Dipeptide transport via ABC system (gly-glu) | gly-glu-L [extracellular space] + H2O [cytosol] + ATP [cytosol] => ADP [cytosol] + Phosphate [cytosol] + H+ [cytosol] + gly-glu-L [cytosol] | several | - | WP_101622261.1 or WP_101621966.1 | -
oligopeptide-transporting ATPase | Ala-Gln [extracellular space] + H2O [cytosol] + ATP [cytosol] => ADP [cytosol] + Phosphate [cytosol] + H+ [cytosol] + Ala-Gln [cytosol] | several | 3.6.3.23, 3.A.1.5.- | WP_101622261.1 or WP_101621966.1 | -
Uracil permease | Uracil [extracellular space] + H+ [extracellular space] <=> H+ [cytosol] + Uracil [cytosol] | several | 2.A.40.-.- | WP_101622972.1 | -
ATP phosphohydrolase (polar-amino-acid-importing) | L-Glutamine [extracellular space] + H2O [cytosol] + ATP [cytosol] => ADP [cytosol] + Phosphate [cytosol] + L-Glutamine [cytosol] + H+ [cytosol] | several | 3.6.3.21, 7.4.2.1 | WP_101622494.1 or WP_101622494.1 | -
Dipeptide transport via ABC system (met-ala) | met-L-ala-L [extracellular space] + H2O [cytosol] + ATP [cytosol] => ADP [cytosol] + Phosphate [cytosol] + H+ [cytosol] + met-L-ala-L [cytosol] | several | 3.A.1.5.- | WP_101622261.1 or WP_101621966.1 | -
nonpolar-amino-acid-transporting ATPase | L-Valine [extracellular space] + H2O [cytosol] + ATP [cytosol] => ADP [cytosol] + Phosphate [cytosol] + H+ [cytosol] + L-Valine [cytosol] | several | 3.6.3.22 | WP_101622346.1 or WP_101621386.1 or WP_165784793.1 or WP_243394376.1 or WP_101621385.1 or WP_243394378.1 or WP_101621384.1 or WP_101622344.1 or WP_101622347.1 or WP_101621383.1 or WP_101622270.1 | -
Dipeptide transport via ABC system (gly-asn) | gly-asn-L [extracellular space] + H2O [cytosol] + ATP [cytosol] => gly-asn-L [cytosol] + ADP [cytosol] + Phosphate [cytosol] + H+ [cytosol] | several | 3.A.1.5.- | WP_101622261.1 or WP_101621966.1 | -
thymine transport in/out via proton symport | Thymine [extracellular space] + H+ [extracellular space] <=> Thymine [cytosol] + H+ [cytosol] | several | - | WP_101622972.1 | -
oligopeptide-transporting ATPase | Ala-His [extracellular space] + H2O [cytosol] + ATP [cytosol] => ADP [cytosol] + Phosphate [cytosol] + H+ [cytosol] + Ala-His [cytosol] | several | 3.6.3.23, 3.A.1.5.- | WP_101622261.1 or WP_101621966.1 | -
thiamine transport via ABC system | Thiamin [extracellular space] + H2O [cytosol] + ATP [cytosol] => ADP [cytosol] + Phosphate [cytosol] + H+ [cytosol] + Thiamin [cytosol] | several | 7.6.2.p | WP_243394275.1 or WP_165784808.1 | -
PHEt6 | L-Phenylalanine [extracellular space] + H+ [extracellular space] <=> L-Phenylalanine [cytosol] + H+ [cytosol] | several | 2.A.3.1.- | WP_101621700.1 | -
L-lysine transport out via proton antiport reversible | L-Lysine [cytosol] + H+ [extracellular space] <=> L-Lysine [extracellular space] + H+ [cytosol] | several | - | WP_101621804.1 | -
2-Aminoethylphosphonate transport via ABC system | Ciliatine [extracellular space] + H2O [cytosol] + ATP [cytosol] => ADP [cytosol] + Phosphate [cytosol] + H+ [cytosol] + Ciliatine [cytosol] | several | - | WP_101621898.1 or WP_207764540.1 | -
D-alanyl-D-alanine (DalaDala) transport via ABC system (periplasm) | Ala-Ala [extracellular space] + H2O [cytosol] + ATP [cytosol] => ADP [cytosol] + Phosphate [cytosol] + H+ [cytosol] + Ala-Ala [cytosol] | several | 3.6.3.23 | WP_101622394.1 or WP_101621920.1 or WP_101622396.1 or WP_101622261.1 or WP_101622393.1 or WP_101622395.1 | -
ATP phosphohydrolase (ferric-ion-transporting) | fe3 [extracellular space] + H2O [cytosol] + ATP [cytosol] => fe3 [cytosol] + ADP [cytosol] + Phosphate [cytosol] + H+ [cytosol] | several | 3.6.3.30, 7.2.2.e | - | -
O2 transport via diffusion | O2 [extracellular space] <=> O2 [cytosol] | several | - | - | -
CO2 transporter via diffusion | CO2 [extracellular space] <=> CO2 [cytosol] | several | - | - | -
calcium transport in/out via proton antiporter | Ca2+ [extracellular space] + H+ [cytosol] => Ca2+ [cytosol] + H+ [extracellular space] | several | 2.A.19.-.- | - | -
Transport of 7,8-diaminononanoate, extracellular | 7-8-Diaminononanoate [cytosol] + H+ [cytosol] => H+ [extracellular space] + 7-8-Diaminononanoate [extracellular space] | several | - | - | -
Dephospho-CoA transporter | 2 H+ [extracellular space] + Dephospho-CoA [extracellular space] => 2 H+ [cytosol] + Dephospho-CoA [cytosol] | several | - | - | -
Heme transport via ABC system | H2O [cytosol] + ATP [cytosol] + Heme [extracellular space] => ADP [cytosol] + Phosphate [cytosol] + Heme [cytosol] + H+ [cytosol] | several | - | - | -
Transport of 8-amino-7-oxononanoate, extracellular | H+ [extracellular space] + 8-Amino-7-oxononanoate [extracellular space] => H+ [cytosol] + 8-Amino-7-oxononanoate [cytosol] | several | - | - | -
folate transport via proton simport | H+ [extracellular space] + Folate [extracellular space] => H+ [cytosol] + Folate [cytosol] | several | - | - | -
1,2 diacylglycerol transport via flipping (periplasm to cytoplasm, n-C18:0) | 1,2-Diacyl-sn-glycerol dioctadecanoyl [extracellular space] => 1,2-Diacyl-sn-glycerol dioctadecanoyl [cytosol] | several | - | - | -
Reduced glutathione via ABC system (periplasm) | H2O [cytosol] + ATP [cytosol] + GSH [extracellular space] => ADP [cytosol] + Phosphate [cytosol] + GSH [cytosol] + H+ [cytosol] | several | 7.4.2.i | - | -
TRANS-RXNBWI-115525 | H+ [cytosol] + fe3 [extracellular space] => H+ [extracellular space] + fe3 [cytosol] | several | - | - | -
Transport of Fe2+ | H+ [extracellular space] + Fe2+ [extracellular space] => H+ [cytosol] + Fe2+ [cytosol] | several | - | - | -
Copper transport via ABC system | Cu2+ [extracellular space] + H2O [cytosol] + ATP [cytosol] => Cu2+ [cytosol] + ADP [cytosol] + Phosphate [cytosol] + H+ [cytosol] | several | - | WP_101622281.1 | -
Copper-transporting ATPase | H2O [cytosol] + ATP [cytosol] + Cu2+ [cytosol] => ADP [cytosol] + Phosphate [cytosol] + Cu2+ [extracellular space] + H+ [cytosol] | several | 3.6.3.-, 3.6.3.4, 3.A.3.-.- | WP_101622281.1 | -
zinc transport via ABC system | Zn2+ [extracellular space] + H2O [cytosol] + ATP [cytosol] => Zn2+ [cytosol] + ADP [cytosol] + Phosphate [cytosol] + H+ [cytosol] | several | 3.A.1.15.-, 7.2.2.s | WP_101621542.1 or WP_101621540.1 or WP_101622120.1 or WP_101621544.1 or WP_101622355.1 | -
ZN2t4 | Zn2+ [cytosol] + H+ [extracellular space] + K+ [extracellular space] <=> Zn2+ [extracellular space] + H+ [cytosol] + K+ [cytosol] | several | - | WP_101622630.1 | -
magnesium transport in/out via permease (no H+) | Mg [cytosol] <=> Mg [extracellular space] | several | 1.A.35.-.- | WP_034528002.1 | -
Mg2+-importing ATPase | H2O [cytosol] + ATP [cytosol] + Mg [extracellular space] => ADP [cytosol] + Phosphate [cytosol] + H+ [cytosol] + Mg [cytosol] | several | 3.6.3.2, 7.2.2.m | - | -
cytochrome-aa oxidase (2 protons translocated) | cytochrome-aa-red [cytosol] + 0.5 O2 [cytosol] + 4 H+ [cytosol] => cytochrome-aa-ox [cytosol] + H2O [cytosol] + 2 H+ [extracellular space] | several | - | - | -
cytochrome-aa reductase (menaquinol: 2 protons) | Menaquinol 8 [cytosol] + cytochrome-aa-ox [cytosol] => 2 H+ [extracellular space] + Menaquinone 8 [cytosol] + cytochrome-aa-red [cytosol] | several | - | - | -

Subsystem: Transport